Cardiolipin Biosynthesis CL(i-13:0/a-25:0/i-12:0/a-17:0) (SMP0056672, PW057590)

Organism: Homo sapiens
Category: Disease

Summary:
Cardiolipin (CL) is an important component of the inner mitochondrial membrane where it constitutes about 20% of the total lipid composition. It is essential for the optimal function of numerous enzymes that are involved in mitochondrial energy metabolism. (Wikipedia) Cardiolipin biosynthesis occurs mainly in the mitochondria, but there also exists an alternative synthesis route for CDP-diacylglycerol that takes place in the endoplasmic reticulum. This second route may supplement this pathway. All membrane-localized enzymes are coloured dark green in the image. First, dihydroxyacetone phosphate (or glycerone phosphate) from glycolysis is used by the cytosolic enzyme glycerol-3-phosphate dehydrogenase [NAD(+)] to synthesize sn-glycerol 3-phosphate. Second, the mitochondrial outer membrane enzyme glycerol-3-phosphate acyltransferase esterifies an acyl-group to the sn-1 position of sn-glycerol 3-phosphate to form 1-acyl-sn-glycerol 3-phosphate (lysophosphatidic acid or LPA). Third, the enzyme 1-acyl-sn-glycerol-3-phosphate acyltransferase converts LPA into phosphatidic acid (PA or 1,2-diacyl-sn-glycerol 3-phosphate) by esterifying an acyl-group to the sn-2 position of the glycerol backbone. PA is then transferred to the inner mitochondrial membrane to continue cardiolipin synthesis. Fourth, magnesium-dependent phosphatidate cytidylyltransferase catalyzes the conversion of PA into CDP-diacylglycerol. Fifth, CDP-diacylglycerol--glycerol-3-phosphate 3-phosphatidyltransferase synthesizes phosphatidylglycerophosphate (PGP). Sixth, phosphatidylglycerophosphatase and protein-tyrosine phosphatase dephosphorylates PGP to form phosphatidylglycerol (PG). Last, cardiolipin synthase catalyzes the synthesis of cardiolipin by transferring a phosphatidyl group from a second CDP-diacylglycerol to PG. It requires a divalent metal cation cofactor. Newly synthesized cardiolipins undergo remodeling, a process carried out by the enzyme tafazzin. A mutated tafazzin gene disrupts this post-synthetic remodeling and causes Barth syndrome (BTHS), an X-linked human disease (PMID: 16973164). BTHS patients seem to lack acyl specificity and consequently, many potential cardiolipin species can exist (PMID: 16226238).

Steps:
1. NADH + Dihydroxyacetone phosphate + Hydrogen Ion => NAD + Glycerol 3-phosphate; catalysed by Glycerol-3-phosphate dehydrogenase [NAD(+)], cytoplasmic (GPD1)
2. Isotridecanoyl-CoA + Glycerol 3-phosphate => Coenzyme A + LPA(i-13:0/0:0); catalysed by Glycerol-3-phosphate acyltransferase 1, mitochondrial (GPAM)
3. LPA(i-13:0/0:0) + Anteisopentacosanoyl-CoA => Coenzyme A + PA(i-13:0/a-25:0); catalysed by 1-acyl-sn-glycerol-3-phosphate acyltransferase epsilon (AGPAT5)
4. Cytidine triphosphate + PA(i-13:0/a-25:0) => CDP-DG(i-13:0/a-25:0) + Pyrophosphate; catalysed by Phosphatidate cytidylyltransferase 2 (CDS2); EC 2.7.7.41
5. CDP-DG(i-13:0/a-25:0) + Glycerol 3-phosphate => Cytidine monophosphate + PGP(i-13:0/a-25:0); catalysed by CDP-diacylglycerol--glycerol-3-phosphate 3-phosphatidyltransferase, mitochondrial (PGS1); EC 2.7.8.5
6. Water + PGP(i-13:0/a-25:0) => PG(i-13:0/a-25:0) + Phosphate; catalysed by Phosphatidylglycerophosphatase and protein-tyrosine phosphatase 1 (PTPMT1)
7. CDP-DG(i-12:0/a-17:0) + PG(i-13:0/a-25:0) => Cytidine monophosphate + CL(i-13:0/a-25:0/i-12:0/a-17:0); catalysed by Cardiolipin synthase (CRLS1)

Linked pathways:
Glycolysis via Dihydroxyacetone phosphate

Proteins:
Phosphatidate cytidylyltransferase 2 (CDS2, O95674); Cardiolipin synthase (CRLS1, Q9UJA2); CDP-diacylglycerol--glycerol-3-phosphate 3-phosphatidyltransferase, mitochondrial (PGS1, Q32NB8); Glycerol-3-phosphate acyltransferase 1, mitochondrial (GPAM, Q9HCL2); Glycerol-3-phosphate dehydrogenase [NAD(+)], cytoplasmic (GPD1, P21695); Phosphatidylglycerophosphatase and protein-tyrosine phosphatase 1 (PTPMT1, Q8WUK0); 1-acyl-sn-glycerol-3-phosphate acyltransferase epsilon (AGPAT5, Q9NUQ2)

Metabolites:
Anteisopentacosanoyl-CoA; CDP-DG(i-12:0/a-17:0); CDP-DG(i-13:0/a-25:0); CL(i-13:0/a-25:0/i-12:0/a-17:0); Coenzyme A; Cytidine monophosphate; Cytidine triphosphate; Dihydroxyacetone phosphate; Glycerol 3-phosphate; Hydrogen Ion; Isotridecanoyl-CoA; LPA(i-13:0/0:0); NAD; NADH; PA(i-13:0/a-25:0); PG(i-13:0/a-25:0); PGP(i-13:0/a-25:0); Phosphate; Pyrophosphate; Water

References:
PMID 16678169, PMID 21173190, PMID 22409430, PMID 18238778, PMID 16460752, PMID 24549054, PMID 7772607, PMID 14702039, PMID 17974005